Pathway: Peptidoglycan biosynthesis - Planococcus sp. MB-3u-03
KEGG pathway plx00550
Organism: Planococcus sp. MB-3u-03 (Prokaryotes > Bacteria > Bacilli > Planococcus)
Genes are placed on KEGG's reference pathway by orthology. The organism may not use every step.
Class: Metabolism > Glycan biosynthesis and metabolism

[Reactions]
  UDP-N-acetyl-alpha-D-glucosamine => UDP-N-acetyl-3-(1-carboxyvinyl)-D-glucosamine. Phosphoenolpyruvate + UDP-N-acetyl-alpha-D-glucosamine <=> UDP-N-acetyl-3-(1-carboxyvinyl)-D-glucosamine + Orthophosphate (R00660, EC 2.5.1.7). Catalysed by UDP-N-acetylglucosamine 1-carboxyvinyltransferase: murA (CW734_14205), CW734_14335.
  UDP-N-acetyl-3-(1-carboxyvinyl)-D-glucosamine => UDP-N-acetylmuramate. UDP-N-acetylmuramate + NAD+ <=> UDP-N-acetyl-3-(1-carboxyvinyl)-D-glucosamine + NADH + H+ (R03191, EC 1.3.1.98). Catalysed by UDP-N-acetylmuramate dehydrogenase: CW734_03610.
  UDP-N-acetylmuramate => UDP-N-acetylmuramoyl-L-alanine. ATP + UDP-N-acetylmuramate + L-Alanine <=> ADP + Orthophosphate + UDP-N-acetylmuramoyl-L-alanine (R03193, EC 6.3.2.8). Catalysed by UDP-N-acetylmuramate--alanine ligase: CW734_07785.
  UDP-N-acetylmuramoyl-L-alanine => UDP-N-acetylmuramoyl-L-alanyl-D-glutamate. ATP + UDP-N-acetylmuramoyl-L-alanine + D-Glutamate <=> ADP + Orthophosphate + UDP-N-acetylmuramoyl-L-alanyl-D-glutamate (R02783, EC 6.3.2.9). Catalysed by UDP-N-acetylmuramoylalanine--D-glutamate ligase: CW734_11635.
  UDP-N-acetylmuramoyl-L-alanyl-D-glutamate => UDP-N-acetylmuramoyl-L-alanyl-gamma-D-glutamyl-L-lysine. ATP + UDP-N-acetylmuramoyl-L-alanyl-D-glutamate + L-Lysine <=> ADP + Orthophosphate + UDP-N-acetylmuramoyl-L-alanyl-gamma-D-glutamyl-L-lysine (R02786, EC 6.3.2.7). Catalysed by UDP-N-acetylmuramoyl-L-alanyl-D-glutamate-L-lysine ligase: CW734_12065.
  UDP-N-acetylmuramoyl-L-alanyl-gamma-D-glutamyl-L-lysine + D-Alanyl-D-alanine => UDPMurNAc(oyl-L-Ala-D-gamma-Glu-L-Lys-D-Ala-D-Ala). ATP + UDP-N-acetylmuramoyl-L-alanyl-gamma-D-glutamyl-L-lysine + D-Alanyl-D-alanine <=> ADP + Orthophosphate + UDPMurNAc(oyl-L-Ala-D-gamma-Glu-L-Lys-D-Ala-D-Ala) (R04573, EC 6.3.2.10). Catalysed by UDP-N-acetylmuramoyl-tripeptide--D-alanyl-D-alanine ligase: CW734_03830.
  Undecaprenyl-diphospho-N-acetylmuramoyl-(N-acetylglucosamine)-L-alanyl-gamma-D-glutamyl-L-lysyl-D-alanyl-D-alanine => Undecaprenyl-diphospho-N-acetylmuramoyl-(N-acetylglucosamine)-L-alanyl-gamma-D-glutamyl-L-lysyl-(L-alanyl)-D-alanyl-D-alanine. L-Alanyl-tRNA + Undecaprenyl-diphospho-N-acetylmuramoyl-(N-acetylglucosamine)-L-alanyl-gamma-D-glutamyl-L-lysyl-D-alanyl-D-alanine <=> tRNA(Ala) + Undecaprenyl-diphospho-N-acetylmuramoyl-(N-acetylglucosamine)-L-alanyl-gamma-D-glutamyl-L-lysyl-(L-alanyl)-D-alanyl-D-alanine (R08779, EC 2.3.2.10). Catalysed by serine/alanine adding enzyme: CW734_13135, CW734_13140, CW734_13145, CW734_13160.
  UDP-N-acetylmuramoyl-L-alanyl-D-glutamate => UDP-N-acetylmuramoyl-L-alanyl-gamma-D-glutamyl-meso-2,6-diaminopimelate. ATP + UDP-N-acetylmuramoyl-L-alanyl-D-glutamate + meso-2,6-Diaminoheptanedioate <=> ADP + Orthophosphate + UDP-N-acetylmuramoyl-L-alanyl-gamma-D-glutamyl-meso-2,6-diaminopimelate (R02788, EC 6.3.2.13). Catalysed by UDP-N-acetylmuramoyl-L-alanyl-D-glutamate--2,6-diaminopimelate ligase: CW734_03210, CW734_16175.
  UDP-N-acetylmuramoyl-L-alanyl-gamma-D-glutamyl-meso-2,6-diaminopimelate + D-Alanyl-D-alanine => UDP-N-acetylmuramoyl-L-alanyl-D-glutamyl-6-carboxy-L-lysyl-D-alanyl-D-alanine. ATP + UDP-N-acetylmuramoyl-L-alanyl-gamma-D-glutamyl-meso-2,6-diaminopimelate + D-Alanyl-D-alanine <=> ADP + Orthophosphate + UDP-N-acetylmuramoyl-L-alanyl-D-glutamyl-6-carboxy-L-lysyl-D-alanyl-D-alanine (R04617, EC 6.3.2.10). Catalysed by UDP-N-acetylmuramoyl-tripeptide--D-alanyl-D-alanine ligase: CW734_03830.
  UDP-N-acetyl-3-(1-carboxyvinyl)-D-glucosamine => UDP-N-acetylmuramate. UDP-N-acetylmuramate + NADP+ <=> UDP-N-acetyl-3-(1-carboxyvinyl)-D-glucosamine + NADPH + H+ (R03192, EC 1.3.1.98). Catalysed by UDP-N-acetylmuramate dehydrogenase: CW734_03610.
  D-Alanine <=> D-Alanyl-D-alanine. ATP + 2 D-Alanine <=> ADP + Orthophosphate + D-Alanyl-D-alanine (R01150, EC 6.3.2.4). Catalysed by D-alanine-D-alanine ligase: CW734_03825.
  di-trans,poly-cis-Undecaprenol => di-trans,poly-cis-Undecaprenyl phosphate. ATP + di-trans,poly-cis-Undecaprenol <=> ADP + di-trans,poly-cis-Undecaprenyl phosphate (R05626, EC 2.7.1.66). Catalysed by undecaprenol kinase: CW734_08935.
  trans,trans-Farnesyl diphosphate => di-trans,poly-cis-Undecaprenyl diphosphate. trans,trans-Farnesyl diphosphate + 8 Isopentenyl diphosphate <=> di-trans,poly-cis-Undecaprenyl diphosphate + 8 Diphosphate (R06447, EC 2.5.1.31). Catalysed by undecaprenyl diphosphate synthase: CW734_11230.
  di-trans,poly-cis-Undecaprenyl diphosphate => di-trans,poly-cis-Undecaprenyl phosphate. di-trans,poly-cis-Undecaprenyl diphosphate + H2O <=> di-trans,poly-cis-Undecaprenyl phosphate + Orthophosphate (R05627, EC 3.6.1.27). Catalysed by undecaprenyl-diphosphatase: CW734_03155, CW734_09420; undecaprenyl-diphosphatase: CW734_03465.

[Other genes on the map]
  CW734_10545: penicillin-binding protein [K05366; EC 2.4.99.28, 3.4.16.4]
  CW734_11645: penicillin-binding protein [K08724]
  CW734_09060: penicillin-binding protein [K21465]
  CW734_01240: D-alanyl-D-alanine carboxypeptidase [K07258; EC 3.4.16.4]
  CW734_16180: D-alanyl-D-alanine carboxypeptidase [K07258; EC 3.4.16.4]
  dacB (CW734_15075): D-alanyl-D-alanine carboxypeptidase/D-alanyl-D-alanine-endopeptidase [K07259; EC 3.4.16.4, 3.4.21.-]
  CW734_03740: D-alanyl-D-alanine carboxypeptidase [K07260; EC 3.4.17.14]
  CW734_07835: peptidoglycan glycosyltransferase [K03693]
